One subsystem of Path2Models BMID000000141676, a genome-scale metabolic model of Pasteurella multocida (strain Pm70): 43 reactions and 13 genes.
The model assigns no subsystems; reactions are grouped by the KEGG pathway of their KEGG reaction, so a group may be only a fragment of its pathway. Arrows are two-way because the pipeline did not curate directions.

reaction | equation | compartment | EC | gene rule | PMID
R07765 | H(+) + NADH(2-) + (2E)-Octadecenoyl-[acp] ⇌ Octadecanoyl-[acyl-carrier protein] + NAD(+) | intracellular | 1.3.1.93 | PM0182 | -
Hexadecanoyl-[acyl-carrier protein]:malonyl-CoA C-acyltransferase(decarboxylating, oxoacyl- and enoyl-reducing) | H(+) + NADH(2-) + trans-Hexadec-2-enoyl-[acp] ⇌ NAD(+) + palmitoyl-[acyl-carrier protein] | intracellular | 1.3.1.9, 2.3.1.86 | PM0182 | -
R07762 | CO(2) + 3-Oxostearoyl-[acp] + holo-[acyl-carrier protein] ⇌ carboxyacetyl-[acyl-carrier protein] + palmitoyl-[acyl-carrier protein] | intracellular | 2.3.1.179, 2.3.1.199, 2.3.1.41 | PM0339 | -
Hexadecanoyl-[acyl-carrier protein:malonyl-CoA C-acyltransferase(decarboxylating, oxoacyl- and enoyl-reducing and thioester-hydrolysing) | H(+) + trans-Hexadec-2-enoyl-[acp] + NADPH ⇌ NADP(+) + palmitoyl-[acyl-carrier protein] | intracellular | 1.3.1.10, 2.3.1.85 | PM0182 | -
R07763 | H(+) + 3-Oxostearoyl-[acp] + NADPH ⇌ 3-Hydroxyoctadecanoyl-[acp] + NADP(+) | intracellular | 1.1.1.100 | PM1916 | -
R07764 | H2O + (2E)-Octadecenoyl-[acp] ⇌ 3-Hydroxyoctadecanoyl-[acp] | intracellular | 4.2.1.134 | PM1995 | -
(3R)-3-Hydroxypalmitoyl-[acyl-carrier-protein]:NADP+ oxidoreductase | H(+) + 3-oxopalmitoyl-[acyl-carrier protein] + NADPH ⇌ (3R)-3-Hydroxypalmitoyl-[acyl-carrier protein] + NADP(+) | intracellular | 1.1.1.100, 2.3.1.85, 2.3.1.86 | PM1916 | -
(3R)-3-Hydroxypalmitoyl-[acyl-carrier-protein] hydro-lyase | H2O + trans-Hexadec-2-enoyl-[acp] ⇌ (3R)-3-Hydroxypalmitoyl-[acyl-carrier protein] | intracellular | 2.3.1.85, 2.3.1.86, 4.2.1.59, 4.2.1.61 | PM0484 or PM1995 | -
(3R)-3-Hydroxytetradecanoyl-[acyl-carrier-protein]:NADP+ oxidoreductase | H(+) + 3-Oxotetradecanoyl-[acp] + NADPH ⇌ (3R)-3-Hydroxytetradecanoyl-[acyl-carrier protein] + NADP(+) | intracellular | 1.1.1.100, 2.3.1.85, 2.3.1.86 | PM1916 | -
(3R)-3-Hydroxypalmitoyl-[acyl-carrier-protein] hydro-lyase | H2O + trans-Tetradec-2-enoyl-[acp] ⇌ (3R)-3-Hydroxytetradecanoyl-[acyl-carrier protein] | intracellular | 2.3.1.85, 2.3.1.86, 4.2.1.59, 4.2.1.61 | PM0484 or PM1995 | -
(3R)-3-Hydroxydodecanoyl-[acyl-carrier-protein]:NADP+ oxidoreductase | H(+) + 3-Oxododecanoyl-[acp] + NADPH ⇌ (R)-3-Hydroxydodecanoyl-[acp] + NADP(+) | intracellular | 1.1.1.100, 2.3.1.85, 2.3.1.86 | PM1916 | -
(3R)-3-Hydroxybutanoyl-[acyl-carrier-protein] hydro-lyase | H2O + trans-Dodec-2-enoyl-[acp] ⇌ (R)-3-Hydroxydodecanoyl-[acp] | intracellular | 2.3.1.85, 2.3.1.86, 4.2.1.58, 4.2.1.59, 4.2.1.60, 4.2.1.61 | PM0484 or PM1995 | -
(3R)-3-Hydroxydecanoyl-[acyl-carrier-protein]:NADP+ oxidoreductase | H(+) + 3-Oxodecanoyl-[acp] + NADPH ⇌ (3R)-3-Hydroxydecanoyl-[acyl-carrier protein] + NADP(+) | intracellular | 1.1.1.100, 2.3.1.85, 2.3.1.86 | PM1916 | -
(3R)-3-Hydroxybutanoyl-[acyl-carrier-protein] hydro-lyase | H2O + trans-Dec-2-enoyl-[acp] ⇌ (3R)-3-Hydroxydecanoyl-[acyl-carrier protein] | intracellular | 2.3.1.85, 2.3.1.86, 4.2.1.58, 4.2.1.59, 4.2.1.60, 4.2.1.61 | PM0484 or PM1995 | -
(3R)-3-Hydroxyoctanoyl-[acyl-carrier-protein]:NADP+ oxidoreductase | H(+) + 3-Oxooctanoyl-[acp] + NADPH ⇌ (3R)-3-Hydroxyoctanoyl-[acyl-carrier protein] + NADP(+) | intracellular | 1.1.1.100, 2.3.1.85, 2.3.1.86 | PM1916 | -
(3R)-3-Hydroxybutanoyl-[acyl-carrier-protein] hydro-lyase | H2O + trans-Oct-2-enoyl-[acp] ⇌ (3R)-3-Hydroxyoctanoyl-[acyl-carrier protein] | intracellular | 2.3.1.85, 2.3.1.86, 4.2.1.58, 4.2.1.59, 4.2.1.61 | PM0484 or PM1995 | -
(3R)-3-Hydroxyhexanoyl-[acyl-carrier-protein]:NADP+ oxidoreductase | H(+) + 3-Oxohexanoyl-[acp] + NADPH ⇌ (R)-3-Hydroxyhexanoyl-[acp] + NADP(+) | intracellular | 1.1.1.100, 2.3.1.85, 2.3.1.86 | PM1916 | -
(3R)-3-Hydroxybutanoyl-[acyl-carrier-protein] hydro-lyase | H2O + trans-Hex-2-enoyl-[acp] ⇌ (R)-3-Hydroxyhexanoyl-[acp] | intracellular | 2.3.1.85, 2.3.1.86, 4.2.1.58, 4.2.1.59 | PM0484 or PM1995 | -
(3R)-3-Hydroxybutanoyl-[acyl-carrier protein]:NADP+ oxidoreductase | H(+) + acetoacetyl-[acyl-carrier protein] + NADPH ⇌ NADP(+) + (3R)-3-Hydroxybutanoyl-[acyl-carrier protein] | intracellular | 1.1.1.100, 2.3.1.85, 2.3.1.86 | PM1916 | -
(3R)-3-Hydroxybutanoyl-[acyl-carrier-protein] hydro-lyase | H2O + But-2-enoyl-[acyl-carrier protein] ⇌ (3R)-3-Hydroxybutanoyl-[acyl-carrier protein] | intracellular | 4.2.1.58, 4.2.1.59 | PM0484 or PM1995 | -
Tetradecanoyl-[acyl-carrier protein]:malonyl-CoA C-acyltransferase(decarboxylating, oxoacyl- and enoyl-reducing and thioester-hydrolysing) | H(+) + trans-Tetradec-2-enoyl-[acp] + NADPH ⇌ NADP(+) + myristoyl-[acyl-carrier protein] | intracellular | 1.3.1.10, 2.3.1.85 | PM0182 | -
Tetradecanoyl-[acyl-carrier protein]:malonyl-[acyl-carrier-protein] C-acyltransferase (decarboxylating) | CO(2) + 3-oxopalmitoyl-[acyl-carrier protein] + holo-[acyl-carrier protein] ⇌ carboxyacetyl-[acyl-carrier protein] + myristoyl-[acyl-carrier protein] | intracellular | 2.3.1.179, 2.3.1.180, 2.3.1.41, 2.3.1.85, 2.3.1.86 | PM0339 | -
Acyl-[acyl-carrier-protein]:malonyl-[acyl-carrier-protein] C-acyltransferase (decarboxylating) | acetyl-[acyl-carrier protein] + carboxyacetyl-[acyl-carrier protein] ⇌ acetoacetyl-[acyl-carrier protein] + CO(2) + holo-[acyl-carrier protein] | intracellular | 2.3.1.179, 2.3.1.180, 2.3.1.41, 2.3.1.85, 2.3.1.86 | PM1914 or PM0339 | -
acetyl-CoA:[acyl-carrier-protein] S-acetyltransferase | CoA + acetyl-[acyl-carrier protein] ⇌ acetyl-CoA(4-) + holo-[acyl-carrier protein] | intracellular | 2.3.1.179, 2.3.1.180, 2.3.1.38, 2.3.1.41, 2.3.1.85, 2.3.1.86 | PM1914 | -
dodecanoyl-[acyl-carrier-protein]:malonyl-[acyl-carrier-protein] C-acyltransferase (decarboxylating) | CO(2) + 3-Oxotetradecanoyl-[acp] + holo-[acyl-carrier protein] ⇌ carboxyacetyl-[acyl-carrier protein] + a dodecanoyl-[acp] | intracellular | 2.3.1.179, 2.3.1.180, 2.3.1.41, 2.3.1.85, 2.3.1.86 | PM0339 | -
Dodecanoyl-[acyl-carrier protein]:malonyl-CoA C-acyltransferase(decarboxylating, oxoacyl- and enoyl-reducing) | H(+) + NADH(2-) + trans-Dodec-2-enoyl-[acp] ⇌ a dodecanoyl-[acp] + NAD(+) | intracellular | 1.3.1.9, 2.3.1.86 | PM0182 | -
Dodecanoyl-[acyl-carrier protein]: malonyl-CoA C-acyltransferase(decarboxylating, oxoacyl- and enoyl-reducing and thioester-hydrolysing) | H(+) + trans-Dodec-2-enoyl-[acp] + NADPH ⇌ NADP(+) + a dodecanoyl-[acp] | intracellular | 1.3.1.10, 2.3.1.85 | PM0182 | -
Decanoyl-[acyl-carrier protein]:malonyl-CoA C-acyltransferase(decarboxylating, oxoacyl- and enoyl-reducing and thioester-hydrolysing) | H(+) + trans-Dec-2-enoyl-[acp] + NADPH ⇌ decanoyl-[acyl-carrier protein] + NADP(+) | intracellular | 1.3.1.10, 2.3.1.85 | PM0182 | -
Decanoyl-[acyl-carrier protein]:malonyl-[acyl-carrier-protein] C-acyltransferase (decarboxylating) | CO(2) + 3-Oxododecanoyl-[acp] + holo-[acyl-carrier protein] ⇌ decanoyl-[acyl-carrier protein] + carboxyacetyl-[acyl-carrier protein] | intracellular | 2.3.1.179, 2.3.1.180, 2.3.1.41, 2.3.1.85, 2.3.1.86 | PM0339 | -
Decanoyl-[acyl-carrier protein]:malonyl-CoA C-acyltransferase(decarboxylating, oxoacyl- and enoyl-reducing) | H(+) + NADH(2-) + trans-Dec-2-enoyl-[acp] ⇌ decanoyl-[acyl-carrier protein] + NAD(+) | intracellular | 1.3.1.9, 2.3.1.86 | PM0182 | -
Tetradecanoyl-[acyl-carrier protein]:malonyl-CoA C-acyltransferase(decarboxylating, oxoacyl- and enoyl-reducing) | H(+) + NADH(2-) + trans-Tetradec-2-enoyl-[acp] ⇌ myristoyl-[acyl-carrier protein] + NAD(+) | intracellular | 1.3.1.9, 2.3.1.86 | PM0182 | -
Octanoyl-[acyl-carrier protein]:malonyl-CoA C-acyltransferase(decarboxylating, oxoacyl- and enoyl-reducing) | H(+) + NADH(2-) + trans-Oct-2-enoyl-[acp] ⇌ NAD(+) + octanoyl-[acyl-carrier protein] | intracellular | 1.3.1.9, 2.3.1.86 | PM0182 | -
Hexanoyl-[acyl-carrier protein]:malonyl-CoA C-acyltransferase(decarboxylating, oxoacyl- and enoyl-reducing) | H(+) + NADH(2-) + trans-Hex-2-enoyl-[acp] ⇌ Hexanoyl-[acp] + NAD(+) | intracellular | 1.3.1.9, 2.3.1.86 | PM0182 | -
hexanoyl-[acyl-carrier protein]:malonyl-[acyl-carrier-protein] C-acyltransferase (decarboxylating) | CO(2) + 3-Oxooctanoyl-[acp] + holo-[acyl-carrier protein] ⇌ carboxyacetyl-[acyl-carrier protein] + Hexanoyl-[acp] | intracellular | 2.3.1.179, 2.3.1.180, 2.3.1.41, 2.3.1.85, 2.3.1.86 | PM0339 | -
Hexanoyl-[acyl-carrier protein]:oxoacyl- and enoyl-reducing and thioester-hydrolysing) | H(+) + trans-Hex-2-enoyl-[acp] + NADPH ⇌ Hexanoyl-[acp] + NADP(+) | intracellular | 1.3.1.10, 2.3.1.85 | PM0182 | -
Octanoyl-[acyl-carrier protein]:malonyl-CoA C-acyltransferase(decarboxylating, oxoacyl- and enoyl-reducing and thioester-hydrolysing) | H(+) + trans-Oct-2-enoyl-[acp] + NADPH ⇌ NADP(+) + octanoyl-[acyl-carrier protein] | intracellular | 1.3.1.10, 2.3.1.85 | PM0182 | -
Butyryl-[acyl-carrier protein]:malonyl-CoA C-acyltransferase(decarboxylating, oxoacyl- and enoyl-reducing and thioester-hydrolysing) | H(+) + But-2-enoyl-[acyl-carrier protein] + NADPH ⇌ Butyryl-[acp] + NADP(+) | intracellular | 1.3.1.10 | PM0182 | -
butyryl-[acyl-carrier protein]:malonyl-[acyl-carrier-protein] C-acyltransferase (decarboxylating) | CO(2) + 3-Oxohexanoyl-[acp] + holo-[acyl-carrier protein] ⇌ carboxyacetyl-[acyl-carrier protein] + Butyryl-[acp] | intracellular | 2.3.1.179, 2.3.1.180, 2.3.1.41, 2.3.1.85, 2.3.1.86 | PM0339 | -
Butyryl-[acyl-carrier protein]:malonyl-CoA C-acyltransferase(decarboxylating, oxoacyl- and enoyl-reducing) | H(+) + NADH(2-) + But-2-enoyl-[acyl-carrier protein] ⇌ Butyryl-[acp] + NAD(+) | intracellular | 1.3.1.9, 2.3.1.86 | PM0182 | -
Octanoyl-[acyl-carrier protein]:malonyl-[acyl-carrier-protein] C-acyltransferase (decarboxylating) | CO(2) + 3-Oxodecanoyl-[acp] + holo-[acyl-carrier protein] ⇌ carboxyacetyl-[acyl-carrier protein] + octanoyl-[acyl-carrier protein] | intracellular | 2.3.1.179, 2.3.1.180, 2.3.1.41, 2.3.1.85, 2.3.1.86 | PM0339 | -
Malonyl-CoA:[acyl-carrier-protein] S-malonyltransferase | CoA + carboxyacetyl-[acyl-carrier protein] ⇌ malonyl-CoA(5-) + holo-[acyl-carrier protein] | intracellular | 2.3.1.0, 2.3.1.39, 2.3.1.85, 2.3.1.86 | PM1915 | -
Acetyl-CoA:carbon-dioxide ligase (ADP-forming) | H(+) + malonyl-CoA(5-) + ADP + phosphate ⇌ acetyl-CoA(4-) + ATP + bicarbonate | intracellular | 6.4.1.2 | PM0292 or PM0636 or PM1091 or PM1092 | -
Palmitate:CoA ligase (AMP-forming) | diphosphate(3-) + AMP + palmitoyl-CoA ⇌ palmitate + CoA + ATP | intracellular | 6.2.1.12, 6.2.1.3 | PM0707 or PM0925 | -

Subsystem: Fatty acid biosynthesis